574093.3 (emmamglass/Bacterial_Pathogens_GENRE_Database): Sphingolipid metabolism
Organism: Streptococcus pneumoniae AP200
4 reactions and 11 genes.
The model file names no subsystems; reactions are grouped by the subsystem or pathway that their identifiers have in BiGG, VMH, KEGG or MetaCyc, so a group may be only a fragment of its pathway.
Identifiers like snp:SPAP_0635 are KEGG genes, often of other species, which seem to stand in for this genome's matching genes.

reaction | equation | compartment | EC | gene rule | PMID
rxn15402_c: R06099 | LacCer + H2O <=> alpha-D-Galactose + Glucocerebroside | cytosol | 3.2.1.23 | snp:SPAP_0635 or stv:V470_03170 or alus:STSP2_02529 | -
rxn06798_c: Sulfatide sulfohydrolase | Sulfatide + H2O <=> Sulfate + H+ + Cerebroside | cytosol | 3.1.6.1, 3.1.6.8 | vir:X953_15095 or snp:SPAP_1798 | -
rxn15443_c: Acylneuraminyl hydrolase | Cerebroside + 5-acetamido-3,5-dideoxy-D-glycero-beta-D-galacto-non-2-ulopyranosonate <=> GM4 + H2O | cytosol | 3.2.1.18 | smb:smi_0601 or snp:SPAP_1692 or snp:SPAP_1354 or snp:SPAP_1700 or spd:SPD_1499 | -
rxn33707_c: Digalactosylceramide galactohydrolase | Digalactosylceramide + H2O <=> beta D-Galactose + Cerebroside | cytosol | 3.2.1.22 | snp:SPAP_1896 | -